One subsystem of 40324.967 (emmamglass/ProbioticsAndWomensHealth), a genome-scale metabolic model of Stenotrophomonas maltophilia: 4 reactions and 1 gene.
The model file names no subsystems; reactions are grouped by the subsystem or pathway that their identifiers have in BiGG, VMH, KEGG or MetaCyc, so a group may be only a fragment of its pathway.
Identifiers like maad:AZF01_05250 are KEGG genes, often of other species, which seem to stand in for this genome's matching genes.

1. Glycochenodeoxycholate amidohydrolase, EC 3.5.1.24
   Glycochenodeoxycholate + H2O ⇌ Chenodiol + Glycine  (cytosol)
   Genes: maad:AZF01_05250

2. Glycocholate amidohydrolase, EC 3.5.1.24
   Glycocholate + H2O ⇌ Cholate + Glycine  (cytosol)
   Genes: maad:AZF01_05250

3. Taurocholate amidohydrolase, EC 3.5.1.24
   Taurocholate + H2O ⇌ Taurine + Cholate  (cytosol)
   Genes: maad:AZF01_05250

4. chenodeoxycholoyltaurine amidohydrolase, EC 3.5.1.24, 3.5.1.74
   Taurochenodeoxycholate + H2O ⇌ Taurine + Chenodiol  (cytosol)
   Genes: maad:AZF01_05250

Subsystem: Primary bile acid biosynthesis